One subsystem of Unconfirmed_Organism:_Clostridioides_difficile_630_SEED_model (opencobra/COBRA.papers), a genome-scale metabolic model of Clostridioides difficile 630: 6 reactions and 4 genes.
The model file names no subsystems; reactions are grouped by the subsystem or pathway that their identifiers have in BiGG, VMH, KEGG or MetaCyc, so a group may be only a fragment of its pathway.

1. Hexanoyl-CoA:acetyl-CoA C-acyltransferase, EC 2.3.1.16
   Acetyl-CoA + Hexanoyl-CoA <-> CoA + 3-Oxooctanoyl-CoA  (cytosol_0)
   Genes: CDIF630_RS16320

2. Octanoyl-CoA:acetyl-CoA C-acyltransferase, EC 2.3.1.16
   Acetyl-CoA + Octanoyl-CoA <-> CoA + 3-Oxodecanoyl-CoA  (cytosol_0)
   Genes: CDIF630_RS16320

3. myristoyl-CoA:acetylCoA C-myristoyltransferase, EC 2.3.1.155, 2.3.1.16
   Acetyl-CoA + Myristoyl-CoA <-> CoA + 3-Oxopalmitoyl-CoA  (cytosol_0)
   Genes: CDIF630_RS16320

4. Decanoyl-CoA:acetyl-CoA C-acyltransferase, EC 2.3.1.16
   Acetyl-CoA + Decanoyl-CoA <-> CoA + 3-Oxododecanoyl-CoA  (cytosol_0)
   Genes: CDIF630_RS16320

5. butanoyl CoA acetyl CoA C butanoyltransferase, EC 2.3.1.16, 2.3.1.9
   Acetyl-CoA + Butyryl-CoA <-> CoA + 3-Oxohexanoyl-CoA  (cytosol_0)
   Genes: CDIF630_RS16320 or (KNZ77_RS05260 [WP_009888868.1] or CDIF630_RS06045 or CDIF630_RS14705 or CDIF630_RS16320)

6. Lauroyl-CoA:acetyl-CoA C-acyltransferase, EC 2.3.1.16
   Acetyl-CoA + Lauroyl-CoA <-> CoA + 3-Oxotetradecanoyl-CoA  (cytosol_0)
   Genes: CDIF630_RS16320

Genes: CDIF630_RS16320, KNZ77_RS05260, CDIF630_RS06045, CDIF630_RS14705

Subsystem: Fatty acid elongation